AGORA2 Staphylococcus aureus A5937: genome-scale metabolic model of Staphylococcus aureus A5937 (version 2.01)
AGORA2 reconstructs the metabolism of human-associated microbes: drafts from KBase/ModelSEED refined with the DEMETER pipeline (Heinken et al. 2023, PMID 36658342).

The model has 1386 reactions, 1161 metabolites and 826 genes. Metabolites by compartment: cytosol 1000, extracellular space 161.

Subsystems (reactions, genes):
- Transport, extracellular: 182, 145
- Exchange/demand reaction: 179, 112
- Glycerophospholipid metabolism: 157, 22
- Fatty acid synthesis: 124, 11
- Cell wall biosynthesis: 71, 31
- Nucleotide interconversion: 67, 30
- Valine, leucine, and isoleucine metabolism: 33, 26
- Glycolysis/gluconeogenesis: 33, 33
- Ubiquinone and other terpenoid-quinone biosynthesis: 24, 12
- Arginine and proline metabolism: 24, 26
- Folate metabolism: 24, 18
- Pyrimidine synthesis: 23, 14
- Pyruvate metabolism: 22, 26
- Glycine, serine, alanine, and threonine metabolism: 22, 23
- Citric acid cycle: 21, 21
- Pentose phosphate pathway: 20, 19
- Methionine and cysteine metabolism: 19, 20
- Peptide metabolism: 18, 3
- Histidine metabolism: 17, 16
- Vitamin B2 metabolism: 14, 13
- Aminosugar metabolism: 13, 16
- Reactions with no subsystem: 13, 19
- Thiamine metabolism: 12, 9
- Vitamin B12 metabolism: 11, 3
- CoA synthesis: 11, 10
- Purine synthesis: 11, 12
- Phenylalanine metabolism: 11, 12
- Purine catabolism: 10, 9
- Heme synthesis: 10, 10
- Pyrimidine catabolism: 10, 4
- NAD metabolism: 10, 8
- Galactose metabolism: 9, 8
- Tryptophan metabolism: 9, 14
- Fatty acid oxidation: 9, 8
- Lysine metabolism: 8, 9
- Alanine and aspartate metabolism: 8, 9
- Terpenoid backbone biosynthesis: 8, 5
- Glutamate metabolism: 7, 8
- Glyoxylate and dicarboxylate metabolism: 7, 9
- Glutathione metabolism: 6, 4
- Urea cycle: 6, 7
- Cholesterol metabolism: 6, 5
- Fructose and mannose metabolism: 6, 6
- Propanoate metabolism: 5, 7
- Butanoate metabolism: 5, 5
- Squalene and cholesterol synthesis: 5, 5
- Starch and sucrose metabolism: 5, 3
- Unassigned: 5, 4
- Beta-alanine metabolism: 4, 3
- Drug metabolism: 4, 3
- Nucleotide salvage pathway: 4, 4
- Biotin metabolism: 4, 5
- Pentose and glucuronate interconversions: 3, 3
- Tetrahydrobiopterin metabolism: 3, 2
- Naphthalene degradation: 3, 1
- Inositol phosphate metabolism: 3, 1
- Tyrosine metabolism: 3, 5
- ROS detoxification: 3, 8
- Polycyclic aromatic hydrocarbon degradation: 2, 1
- Vitamin B6 metabolism: 2, 3
- Aminobenzoate degradation: 2, 2
- Methane metabolism: 2, 2
- Oxidative phosphorylation: 2, 5
- tRNA Charging: 2, 2
- Nitrogen metabolism: 2, 1
- Sulfur metabolism: 2, 4
- Benzoate degradation: 1, 1
- Miscellaneous: 1, 0
- Selenoamino acid metabolism: 1, 1
- Biosynthesis of siderophore group nonribosomal peptides: 1, 1
- Lipoate metabolism: 1, 1
- Others: 1, 1